Phospholipid Biosynthesis CL(18:1(11Z)/18:0/18:1(11Z)/18:0) (SMP0659081)

Organism: Pseudomonas aeruginosa
Category: Metabolite Pathway / Metabolic
Propagated by homology from SMP0653804

Summary:
Phospholipids are membrane components in E. coli. The major phospholipids of E. coli are phosphatidylethanolamine, phosphatidylglycerol and cardiolipin. All phospholipids contain sn-glycerol-3-phosphate esterified with fatty acids at the sn-1 and sn-2 positions. The reaction starts from a glycerone phosphate (dihydroxyacetone phosphate) produced in glycolysis. The glycerone phosphate is transformed to a sn-glycerol 3-phosphate (glycerol 3 phosphate) by NADPH driven glycerol-3-phosphate dehydrogenase. Sn-glycerol 3-phosphate is transformed to a 1-acyl-sn-glycerol 3-phosphate(1-oleyl-2-lyso-phosphatidate , 1-palmitoylglycerol 3-phosphate , 1-stearoyl-sn-glycerol 3-phosphate). This can be achieve by a sn-glycerol-3-phosphate 1-0-acyltransferase that interacts either with a long-chain acyl-CoA or with an acyl-[acp]. The 1-acyl-sn-glycerol 3-phosphate is transformed into a 1,2-diacyl-sn-glycerol 3-phosphate through a 1-acylglycerol-3-phosphate O-acyltransferase. This compound is then converted into a CPD-diacylglycerol through a CTP (phosphatidate cytididyltransferase. CPD-diacylglycerol can be transformed either to a L-1-phosphatidylserine or a L-1-phosphatidylglycerol-phosphate through a phosphatidylserine synthase or a phosphatidylglycerophosphate synthase respectively. The L-1-phosphatidylserine transforms into L-1-phosphatidylethanolamine through a phosphatidylserine decarboxylase, o the other hand L-1-phosphatidylglycerol-phosphate gets transformed into a L-1-phosphatidyl-glycerol through a phosphatidylglycerophosphatase. These 2 products combines produce a cardiolipin and a ethanolamine. The L-1 phosphatidyl-glycerol can also interact with cardiolipin synthase resulting in a glycerol and a cardiolipin.